EMBL GEMs Clostridium polysaccharolyticum DSM 1801: Transport, Outer Membrane Porin
Organism: Clostridium polysaccharolyticum DSM 1801
49 reactions and 1 gene.
The model file names no subsystems; reactions are grouped by the subsystem or pathway that their identifiers have in BiGG, VMH, KEGG or MetaCyc, so a group may be only a fragment of its pathway.

- Acetate [extracellular space] <=> Acetate [periplasm]. Acetate transport via diffusion (extracellular to periplasm), encoded by WP_092474851.1.
- Adenine [extracellular space] <=> Adenine [periplasm]. Adenine transport via diffusion (extracellular to periplasm), no gene assigned.
- L-Arginine [extracellular space] <=> L-Arginine [periplasm]. L-arginine transport via diffusion (extracellular to periplasm), no gene assigned.
- Butyrate (n-C4:0) [extracellular space] <=> Butyrate (n-C4:0) [periplasm]. Butyrate transport via diffusion (extracellular to periplasm), encoded by WP_092474851.1.
- Calcium [extracellular space] <=> Calcium [periplasm]. Calcium (Ca+2) transport via diffusion (extracellular to periplasm) (EC 3.6.3.8), encoded by WP_092474851.1.
- Cadmium [extracellular space] <=> Cadmium [periplasm]. Cadmium (Cd+2) transport via diffusion (extracellular to periplasm), encoded by WP_092474851.1.
- Chloride [extracellular space] <=> Chloride [periplasm]. Chloride (Cl-1) transport via diffusion (extracellular to periplasm), encoded by WP_092474851.1.
- CO2 [extracellular space] <=> CO2 [periplasm]. CO2 transport via diffusion (extracellular to periplasm), encoded by WP_092474851.1.
- Co2+ [extracellular space] <=> Co2+ [periplasm]. Cobalt (Co+2) transport via diffusion (extracellular to periplasm), encoded by WP_092474851.1.
- Cu2+ [extracellular space] <=> Cu2+ [periplasm]. Copper (Cu+2) transport via diffusion (extracellular to periplasm), encoded by WP_092474851.1.
- Decanoate (n-C10:0) [extracellular space] <=> Decanoate (n-C10:0) [periplasm]. Decanoate transport via diffusion (extracellular to periplasm), no gene assigned.
- Ethanesulfonate [extracellular space] <=> Ethanesulfonate [periplasm]. Ethanesulfonate transport via diffusion (extracellular to periplasm), encoded by WP_092474851.1.
- Ethanol [extracellular space] <=> Ethanol [periplasm]. Ethanol transport via diffusion (extracellular to periplasm), encoded by WP_092474851.1.
- Fe2+ [extracellular space] <=> Fe2+ [periplasm]. Iron (II) transport via diffusion (extracellular to periplasm), encoded by WP_092474851.1.
- Fe3+ [extracellular space] <=> Fe3+ [periplasm]. Iron (III) transport via diffusion (extracellular to periplasm), encoded by WP_092474851.1.
- Formate [extracellular space] <=> Formate [periplasm]. Formate transport via diffusion (extracellular to periplasm), encoded by WP_092474851.1.
- L-Galactonate [extracellular space] <=> L-Galactonate [periplasm]. L-galactonate transport via diffusion (extracellular to periplasm), no gene assigned.
- D-Galacturonate [extracellular space] <=> D-Galacturonate [periplasm]. D-galacturonate transport via diffusion (extracellular to periplasm), encoded by WP_092474851.1.
- D-Glucuronate [extracellular space] <=> D-Glucuronate [periplasm]. D-glucuronat transport via diffusion (extracellular to periplasm), encoded by WP_092474851.1.
- L-Glutamine [extracellular space] <=> L-Glutamine [periplasm]. L-glutamine transport via diffusion (extracellular to periplasm), no gene assigned.
- Glycerol [extracellular space] <=> Glycerol [periplasm]. Glycerol transport via diffusion (extracellular to periplasm), encoded by WP_092474851.1.
- H2O [extracellular space] <=> H2O [periplasm]. H2O transport via diffusion (extracellular to periplasm), encoded by WP_092474851.1 (can also be spontaneous).
- H2 [extracellular space] <=> H2 [periplasm]. Hydrogen transport via diffusion (extracellular to periplasm), encoded by WP_092474851.1.
- H+ [extracellular space] <=> H+ [periplasm]. Proton transport via diffusion (extracellular to periplasm), encoded by WP_092474851.1.
- Hexanoate (n-C6:0) [extracellular space] <=> Hexanoate (n-C6:0) [periplasm]. Hexanoate transport via diffusion (extracellular to periplasm), no gene assigned.
- Hypoxanthine [extracellular space] <=> Hypoxanthine [periplasm]. Hypoxanthine transport via diffusion (extracellular to periplasm), encoded by WP_092474851.1.
- L-Isoleucine [extracellular space] <=> L-Isoleucine [periplasm]. L-isoleucine transport via diffusion (extracellular to periplasm), encoded by WP_092474851.1.
- L-alanine-L-glutamate [extracellular space] <=> L-alanine-L-glutamate [periplasm]. L-alanyl-L-glutamate transport via diffusion (extracellular to periplasm), no gene assigned.
- L-Leucine [extracellular space] <=> L-Leucine [periplasm]. L-leucine transport via diffusion (extracellular to periplasm), encoded by WP_092474851.1.
- L-Lysine [extracellular space] <=> L-Lysine [periplasm]. L-lysine transport via diffusion (extracellular to periplasm), encoded by WP_092474851.1.
- Methanol [extracellular space] <=> Methanol [periplasm]. Methanol transport via diffusion (extracellular to periplasm), encoded by WP_092474851.1.
- Magnesium [extracellular space] <=> Magnesium [periplasm]. Magnesium (Mg+2) transport via diffusion (extracellular to periplasm), encoded by WP_092474851.1.
- Mn2+ [extracellular space] <=> Mn2+ [periplasm]. Manganese (Mn+2) transport via diffusion (extracellular to periplasm), encoded by WP_092474851.1.
- Methanesulfonate [extracellular space] <=> Methanesulfonate [periplasm]. Methanesulfonate transport via diffusion (extracellular to periplasm), encoded by WP_092474851.1.
- Sodium [extracellular space] <=> Sodium [periplasm]. Sodium transport via diffusion (extracellular to periplasm), encoded by WP_092474851.1.
- Ammonium [extracellular space] <=> Ammonium [periplasm]. Ammonia transport via diffusion (extracellular to periplasm), encoded by WP_092474851.1 (can also be spontaneous).
- Nickel [extracellular space] <=> Nickel [periplasm]. Nickel transport via diffusion (extracellular to periplasm), encoded by WP_092474851.1.
- Nitrite [extracellular space] <=> Nitrite [periplasm]. Nitrite transport via diffusion (extracellular to periplasm), encoded by WP_092474851.1.
- Nitrate [extracellular space] <=> Nitrate [periplasm]. Nitrate transport via diffusion (extracellular to periplasm), encoded by WP_092474851.1.
- Octanoate (n-C8:0) [extracellular space] <=> Octanoate (n-C8:0) [periplasm]. Octanoate transport via diffusion (extracellular to periplasm), no gene assigned.
- Phosphate [extracellular space] <=> Phosphate [periplasm]. Phosphate transport via diffusion (extracellular to periplasm), encoded by WP_092474851.1.
- Propionate (n-C3:0) [extracellular space] <=> Propionate (n-C3:0) [periplasm]. Propionate transport via diffusion, encoded by WP_092474851.1.
- Putrescine [extracellular space] <=> Putrescine [periplasm]. Putrescine transport via diffusion (extracellular to periplasm), no gene assigned.
- Pyruvate [extracellular space] <=> Pyruvate [periplasm]. Pyruvate transport via diffusion (extracellular to periplasm), encoded by WP_092474851.1.
- D-Ribose [extracellular space] <=> D-Ribose [periplasm]. Ribose transport via diffusion (extracellular to periplasm), no gene assigned.
- Sulfate [extracellular space] <=> Sulfate [periplasm]. Sulfate transport via diffusion (extracellular to periplasm), encoded by WP_092474851.1.
- L-Valine [extracellular space] <=> L-Valine [periplasm]. L-valine transport via diffusion (extracellular to periplasm), encoded by WP_092474851.1.
- L-Xylulose [extracellular space] <=> L-Xylulose [periplasm]. L-xylulose transport via diffusion (extracellular to periplasm), no gene assigned.
- Zinc [extracellular space] <=> Zinc [periplasm]. Zinc (Zn+2) transport via diffusion (extracellular to periplasm), encoded by WP_092474851.1.